Chlorocyclohexane and chlorobenzene degradation - Bacillus sp. SD-4
KEGG pathway basd00361
Organism: Bacillus sp. SD-4 (Prokaryotes > Bacteria > Bacilli > Bacillus)
Derived from the reference map by orthology, which does not show that the pathway is active here.
Class: Metabolism > Xenobiotics biodegradation and metabolism

Reactions:
  Chloroacetic acid => Glycolate. Chloroacetic acid + H2O <=> Glycolate + Hydrochloric acid (R05287, EC 3.8.1.2). Catalysed by 2-haloacid dehalogenase: LCG60_06350, LCG60_22375.
  4-Chlorocatechol => 5-Chloro-2-hydroxymuconic semialdehyde. 4-Chlorocatechol + Oxygen <=> 5-Chloro-2-hydroxymuconic semialdehyde (R05406, EC 1.13.11.2). Catalysed by catechol 2,3-dioxygenase: LCG60_02885, LCG60_20010.
